L-glutamate degradation V (via hydroxyglutarate) in an organism or community that the file does not name
Subsystem of 0_base (AuReMe/MeneVal), a genome-scale metabolic model of an organism or community that the file does not name. It holds 3 reactions and 6 genes.
The model file names no subsystems; reactions are grouped by the subsystem or pathway that their identifiers have in BiGG, VMH, KEGG or MetaCyc, so a group may be only a fragment of its pathway.

- ATP + CoA + acetate <=> acetyl-CoA + phosphate + ADP in the cytosol. Acetate:CoA ligase (ADP-forming), encoded by c3109.
- butanoyl-CoA + acetate <=> butanoate + acetyl-CoA in the cytosol. Acetate CoA-transferase, encoded by (c2765) or (c2764) or (c2089) or (c5024).
- (R)-2-hydroxyglutaryl-CoA => (E)-glutaconyl-CoA + H2O in the cytosol. rxn02768, encoded by c5418.

Genes: c3109, c2765, c2764, c2089, c5024, c5418